Pathway: Arginine and proline metabolism - Pseudoalteromonas sp. SM9913
KEGG pathway psm00330
Organism: Pseudoalteromonas sp. SM9913 (Prokaryotes > Bacteria > other Gammaproteobacteria > Pseudoalteromonas)
Derived from the reference map by orthology, which does not show that the pathway is active here.
Class: Metabolism > Amino acid metabolism

Polyamine biosynthesis, arginine => agmatine => putrescine => spermidine (module M00133, complete in this genome)
1) L-Arginine => Agmatine. L-Arginine <=> Agmatine + CO2 (R00566, EC 4.1.1.19). Catalysed by arginine decarboxylase: speA (PSM_A2912), speA (PSM_A1953), PSM_A1935.
2) Agmatine => Putrescine. Agmatine + H2O <=> Putrescine + Urea (R01157, EC 3.5.3.11). Catalysed by agmatinase: PSM_B0392, speB (PSM_A1952).
3) New starting compound: S-Adenosyl-L-methionine => S-Adenosylmethioninamine. S-Adenosyl-L-methionine + H+ <=> S-Adenosylmethioninamine + CO2 (R00178, EC 4.1.1.50). Catalysed by S-adenosylmethionine decarboxylase: speD (PSM_A0217).
4) S-Adenosylmethioninamine + Putrescine => Spermidine. S-Adenosylmethioninamine + Putrescine <=> 5'-Methylthioadenosine + Spermidine (R01920, EC 2.5.1.16). Catalysed by spermidine synthase: PSM_A0042, speE (PSM_A2914), PSM_B0033.

Proline biosynthesis, glutamate => proline (module M00015, complete in this genome)
1) L-Glutamate => L-Glutamyl 5-phosphate. ATP + L-Glutamate <=> ADP + L-Glutamyl 5-phosphate (R00239, EC 2.7.2.11). Catalysed by glutamate 5-kinase: proB (PSM_A2813), proB (PSM_A2428).
2) L-Glutamyl 5-phosphate => L-Glutamate 5-semialdehyde. L-Glutamate 5-semialdehyde + Orthophosphate + NADP+ <=> L-Glutamyl 5-phosphate + NADPH + H+ (R03313, EC 1.2.1.41). Catalysed by glutamate-5-semialdehyde dehydrogenase: proA (PSM_A2812).
3) L-Glutamate 5-semialdehyde <=> (S)-1-Pyrroline-5-carboxylate. L-Glutamate 5-semialdehyde <=> (S)-1-Pyrroline-5-carboxylate + H2O (R03314). Non-enzymatic.
4) (S)-1-Pyrroline-5-carboxylate <=> L-Proline. L-Proline + NADP+ <=> (S)-1-Pyrroline-5-carboxylate + NADPH + H+ (R01251, EC 1.5.1.2). Catalysed by pyrroline-5-carboxylate reductase: proC (PSM_A2583).

Proline degradation, proline => glutamate (module M00970, complete in this genome)
1) L-Proline => (S)-1-Pyrroline-5-carboxylate. L-Proline + Quinone <=> (S)-1-Pyrroline-5-carboxylate + Hydroquinone (R01253, EC 1.5.5.2). Catalysed by RHH-type transcriptional regulator, proline utilization regulon repressor / proline dehydrogenase / delta 1-pyrroline-5-carboxylate dehydrogenase: putA (PSM_A0821).
2) (S)-1-Pyrroline-5-carboxylate <=> L-Glutamate 5-semialdehyde. L-Glutamate 5-semialdehyde <=> (S)-1-Pyrroline-5-carboxylate + H2O (R03314). Non-enzymatic.
3) L-Glutamate 5-semialdehyde => L-Glutamate. L-Glutamate 5-semialdehyde + NADP+ + H2O <=> L-Glutamate + NADPH + H+ (R13148, EC 1.2.1.88). Catalysed by RHH-type transcriptional regulator, proline utilization regulon repressor / proline dehydrogenase / delta 1-pyrroline-5-carboxylate dehydrogenase: putA.

Arginine succinyltransferase pathway, arginine => glutamate (module M00879, partly present)
1) L-Arginine => N2-Succinyl-L-arginine. Succinyl-CoA + L-Arginine <=> CoA + N2-Succinyl-L-arginine (R00832, EC 2.3.1.109). Catalysed by arginine N-succinyltransferase: astA (PSM_A0213), PSM_B0501.
2) N2-Succinyl-L-arginine => N2-Succinyl-L-ornithine. N2-Succinyl-L-arginine + 2 H2O <=> N2-Succinyl-L-ornithine + CO2 + 2 Ammonia (R04189, EC 3.5.3.23). Catalysed by succinylarginine dihydrolase: astB (PSM_B0188).
3) N2-Succinyl-L-ornithine => N-Succinyl-L-glutamate 5-semialdehyde. Reaction R04217. No gene is listed for this step.
4) N-Succinyl-L-glutamate 5-semialdehyde => N-Succinyl-L-glutamate. N-Succinyl-L-glutamate 5-semialdehyde + NAD+ + H2O <=> N-Succinyl-L-glutamate + NADH + H+ (R05049, EC 1.2.1.71). Catalysed by succinylglutamic semialdehyde dehydrogenase: astD (PSM_A0214), PSM_B0500.
5) N-Succinyl-L-glutamate => L-Glutamate. N-Succinyl-L-glutamate + H2O <=> L-Glutamate + Succinate (R00411, EC 3.5.1.96). Catalysed by succinylglutamate desuccinylase: PSM_A1606.

Further reactions
  N-Acetylputrescine => N4-Acetylaminobutanal. N-Acetylputrescine + H2O + Oxygen <=> N4-Acetylaminobutanal + Ammonia + Hydrogen peroxide (R04025, EC 1.4.3.4). Catalysed by monoamine oxidase: PSM_A1719.
  (S)-1-Pyrroline-5-carboxylate <=> L-Proline. L-Proline + NAD+ <=> (S)-1-Pyrroline-5-carboxylate + NADH + H+ (R01248, EC 1.5.1.2). Catalysed by pyrroline-5-carboxylate reductase: proC.
  4-Guanidinobutanamide => 4-Guanidinobutanoate. 4-Guanidinobutanamide + H2O <=> 4-Guanidinobutanoate + Ammonia (R03180, EC 3.5.1.4). Catalysed by amidase: PSM_B0486.
  N-Carbamoylputrescine => Putrescine. N-Carbamoylputrescine + H2O <=> Putrescine + CO2 + Ammonia (R01152, EC 3.5.1.53). Catalysed by N-carbamoylputrescine amidase: PSM_A1227.
  L-Glutamate 5-semialdehyde => L-Glutamate. L-Glutamate 5-semialdehyde + NAD+ + H2O <=> L-Glutamate + NADH + H+ (R00245, EC 1.2.1.88). Catalysed by RHH-type transcriptional regulator, proline utilization regulon repressor / proline dehydrogenase / delta 1-pyrroline-5-carboxylate dehydrogenase: putA.
  (S)-1-Pyrroline-5-carboxylate => L-Glutamate. (S)-1-Pyrroline-5-carboxylate + NAD+ + 2 H2O <=> L-Glutamate + NADH + H+ (R00707, EC 1.2.1.88). Catalysed by RHH-type transcriptional regulator, proline utilization regulon repressor / proline dehydrogenase / delta 1-pyrroline-5-carboxylate dehydrogenase: putA.
  L-Proline => Hydroxyproline. L-Proline + 2-Oxoglutarate + Oxygen <=> Hydroxyproline + Succinate + CO2 (R01252, EC 1.14.11.2). Catalysed by prolyl 4-hydroxylase: PSM_A2325.
  L-1-Pyrroline-3-hydroxy-5-carboxylate => Hydroxyproline. Hydroxyproline + NAD+ <=> L-1-Pyrroline-3-hydroxy-5-carboxylate + NADH + H+ (R03291, EC 1.5.1.2). Catalysed by pyrroline-5-carboxylate reductase: proC.
  L-1-Pyrroline-3-hydroxy-5-carboxylate => Hydroxyproline. Hydroxyproline + NADP+ <=> L-1-Pyrroline-3-hydroxy-5-carboxylate + NADPH + H+ (R03293, EC 1.5.1.2). Catalysed by pyrroline-5-carboxylate reductase: proC.
  L-4-Hydroxyglutamate semialdehyde => L-erythro-4-Hydroxyglutamate. L-erythro-4-Hydroxyglutamate + NADH + H+ <=> L-4-Hydroxyglutamate semialdehyde + NAD+ + H2O (R05051, EC 1.2.1.88). Catalysed by RHH-type transcriptional regulator, proline utilization regulon repressor / proline dehydrogenase / delta 1-pyrroline-5-carboxylate dehydrogenase: putA.
  L-erythro-4-Hydroxyglutamate => (4R)-4-Hydroxy-2-oxoglutarate. L-erythro-4-Hydroxyglutamate + 2-Oxoglutarate <=> (4R)-4-Hydroxy-2-oxoglutarate + L-Glutamate (R05052, EC 2.6.1.1). Catalysed by aspartate aminotransferase: aspC (PSM_A1026).
  L-1-Pyrroline-3-hydroxy-5-carboxylate => L-erythro-4-Hydroxyglutamate. L-1-Pyrroline-3-hydroxy-5-carboxylate + NAD+ + 2 H2O <=> L-erythro-4-Hydroxyglutamate + NADH + H+ (R04444, EC 1.2.1.88). Catalysed by RHH-type transcriptional regulator, proline utilization regulon repressor / proline dehydrogenase / delta 1-pyrroline-5-carboxylate dehydrogenase: putA.
  L-1-Pyrroline-3-hydroxy-5-carboxylate => L-erythro-4-Hydroxyglutamate. L-1-Pyrroline-3-hydroxy-5-carboxylate + NADP+ + 2 H2O <=> L-erythro-4-Hydroxyglutamate + NADPH + H+ (R04445, EC 1.2.1.88). Catalysed by RHH-type transcriptional regulator, proline utilization regulon repressor / proline dehydrogenase / delta 1-pyrroline-5-carboxylate dehydrogenase: putA.

Modules complete in this genome
  Polyamine biosynthesis, arginine => agmatine => putrescine => spermidine (M00133)
  Proline biosynthesis, glutamate => proline (M00015)
  Proline degradation, proline => glutamate (M00970)
